AGORA2 Enterococcus faecium EnGen0314: Drug metabolism
Organism: Enterococcus faecium EnGen0314
4 reactions and 2 genes.

reaction | equation | compartment | EC | gene rule | PMID
Chloramphenicol Microbiota nitroreduction | Chloramphenicol + H+ + NADPH <=> H2O + NADP+ + Nitrosochloramphenicol | cytosol | - | 1158646.3.757.peg | -
Clonazepam Microbiota nitroreduction | Clonazepam + 3 H+ + 3 NADPH <=> 7-Aminoclonazepam + 2 H2O + 3 NADP+ | cytosol | - | 1158646.3.757.peg | -
Cytidine Deaminase (Gemcitabine) | Gemcitabine + H2O + H+ => 2,2-Difluorodeoxyuridine + Ammonium | cytosol | - | 1158646.3.59.peg | -
Nitrazepam Microbiota nitroreduction | 3 H+ + 3 NADPH + Nitrazepam, Benzalin, Neozepam <=> 7-Amino Nitrozepam + 2 H2O + 3 NADP+ | cytosol | - | 1158646.3.757.peg | -